G_Lysine biosynthesis in an organism or community that the file does not name
Subsystem of nies144 (asaldivar93/haematococcus_lacustris), a genome-scale metabolic model of an organism or community that the file does not name. It holds 9 reactions and 3 genes.

reaction | equation | compartment | EC | gene rule | PMID
DAPDC: diaminopimelate decarboxylase | meso-2,6-Diaminoheptanedioate + H+ → CO2 + L-Lysine | cytoplasm | 4.1.1.20 | - | -
dlnoCv: N6-(L-1,3-Dicarboxypropyl)-L-lysine:NAD+ oxidoreductase (L-lysine-forming) | H2O + NAD+ + sacchar ⇌ 2-Oxoglutarate + H+ + L-Lysine + NADH | cytoplasm | - | - | -
DHDPS: dihydrodipicolinate synthase | L-Aspartate 4-semialdehyde + Pyruvate → 2,3-Dihydrodipicolinate + H+ + 2 H2O | cytoplasm | - | - | -
LYSTL: lysine---tRNA ligase | ATP + L-Lysine + tRNA(Lys) → AMP + H+ + L-Lysine-tRNA (Lys) + Diphosphate | mitochondrion | - | - | -
dlnpoCv: N6-(L-1,3-Dicarboxypropyl)-L-lysine:NADP+ oxidoreductase | L-Glutamate + H+ + NADPH + 2am6sa ⇌ H2O + NADP+ + sacchar | cytoplasm | - | - | -
HCITS: homocitrate synthase | Acetyl-CoA + H2O + 2-Oxoglutarate → CoA + H+ + hmcit-L | mitochondrion | - | - | -
2hblCv: (R)-2-hydroxybutane-1,2,4-tricarboxylate hydro-lyase | hmcit-L ⇌ H2O + hcaco | mitochondrion | - | GFH06248.1 | -
hihlCv: Homoisocitrate hydro-lyase | H2O + hcaco ⇌ hisocit | mitochondrion | - | GFH06248.1 | -
hiordCv: homoisocitrate:NAD+ oxidoreductase (decarboxylating) | NAD+ + hisocit → CO2 + NADH + 2oxad | mitochondrion | - | GFH20086.1 or GFH07891.1 | -

Genes: GFH20086.1, GFH07891.1, GFH06248.1